One subsystem of Path2Models BMID000000141363, a genome-scale metabolic model of Rubrivivax gelatinosus (strain NBRC 100245 / IL144): 9 reactions and 9 genes.
The model assigns no subsystems; reactions are grouped by the KEGG pathway of their KEGG reaction, so a group may be only a fragment of its pathway. Arrows are two-way because the pipeline did not curate directions.

reaction | equation | compartment | EC | gene rule | PMID
4-aminobutanal:NAD+ 1-oxidoreductase | H2O + 4-ammoniobutanal + NAD(+) ⇌ 2 H(+) + NADH(2-) + 4-aminobutanoate | intracellular | 1.2.1.-, 1.2.1.19, 1.2.1.3 | RGE_35630 | -
3-Oxopropanoate:NAD+ oxidoreductase (decarboxylating, CoA-acetylating) | CoA + 3-oxopropanoate + NAD(+) ⇌ NADH(2-) + CO(2) + acetyl-CoA(4-) | intracellular | 1.2.1.-, 1.2.1.18, 1.2.1.27 | RGE_01150 | -
3-Oxopropanoate:NADP+ oxidoreductase (decarboxylating, CoA-acetylating) | CO(2) + acetyl-CoA(4-) + NADPH ⇌ CoA + 3-oxopropanoate + NADP(+) | intracellular | 1.2.1.-, 1.2.1.18 | RGE_01150 | -
L-Alanine:3-oxopropanoate aminotransferase | 3-oxopropanoate + L-alanine zwitterion ⇌ beta-alanine zwitterion + pyruvate | intracellular | 2.6.1.18 | RGE_25310 or RGE_26220 or RGE_31510 | -
beta-alanine:2-oxoglutarate aminotransferase | 3-oxopropanoate + L-glutamate ⇌ beta-alanine zwitterion + 2-oxoglutarate | intracellular | 2.6.1.19, 2.6.1.55 | RGE_31510 or RGE_25310 or RGE_26220 | -
(R)-Pantoate:beta-alanine ligase (AMP-forming) | H(+) + diphosphate(3-) + AMP + (R)-pantothenate ⇌ beta-alanine zwitterion + ATP + (R)-pantoate | intracellular | 6.3.2.1 | RGE_19410 | -
3-aminopropanal:NAD+ oxidoreductase | H2O + 3-ammoniopropanal + NAD(+) ⇌ 2 H(+) + NADH(2-) + beta-alanine zwitterion | intracellular | 1.2.1.-, 1.2.1.19, 1.2.1.3, 1.2.1.5, 1.2.1.8 | RGE_35630 | -
3-Hydroxypropionyl-CoA hydro-lyase | H2O + acryloyl-CoA(4-) ⇌ 3-hydroxypropanoyl-CoA(4-) | intracellular | 4.2.1.116, 4.2.1.17 | RGE_41620 or RGE_45350 | -
spermidine:(acceptor) oxidoreductase | hydrogen peroxide + propane-1,3-diamine + 4-ammoniobutanal ⇌ spermidine(3+) + H2O + dioxygen | intracellular | 1.5.3.14, 1.5.99.6 | RGE_05530 | -

Genes: RGE_35630, RGE_41620, RGE_45350, RGE_01150, RGE_25310, RGE_26220, RGE_31510, RGE_19410, RGE_05530

Subsystem: beta-Alanine metabolism